Microbial metabolism in diverse environments - Planococcus halotolerans (part 2 of 2)
KEGG pathway play01120
Organism: Planococcus halotolerans (Prokaryotes > Bacteria > Bacilli > Planococcus)
The steps and any description are KEGG's general ones. This genome's genes are matched to them by orthology.
Only part of this genome's gene assignments is listed here.

Further reactions:
Glycolate <=> Glyoxylate. Glycolate + NAD+ <=> Glyoxylate + NADH + H+ (R00717, EC 1.1.1.26). Catalysed by glyoxylate reductase: DNR44_007140.
Succinate <=> Succinyl-CoA. Succinyl-CoA + Acetate <=> Acetyl-CoA + Succinate (R10343, EC 2.8.3.18). Catalysed by succinyl-CoA:acetate CoA-transferase: DNR44_006210, DNR44_006220, DNR44_017270.
(S)-Malate <=> Glyoxylate. (S)-Malate + CoA <=> Acetyl-CoA + H2O + Glyoxylate (R00472, EC 2.3.3.9). Catalysed by malate synthase: aceB (DNR44_008795).
Pyruvate <=> Phosphoenolpyruvate. ATP + Pyruvate <=> ADP + Phosphoenolpyruvate (R00200, EC 2.7.1.40). Catalysed by pyruvate kinase: pyk (DNR44_014105).
Pyruvate <=> Acetyl-CoA. Pyruvate + CoA + NAD+ <=> Acetyl-CoA + CO2 + NADH + H+ (R00209, EC 1.2.1.104). Catalysed by pyruvate dehydrogenase E1 component subunit alpha: pdhA (DNR44_009530); pyruvate dehydrogenase E1 component subunit beta: DNR44_009535; dihydrolipoyl dehydrogenase: lpdA (DNR44_009545), lpdA (DNR44_012720); pyruvate dehydrogenase E2 component (dihydrolipoyllysine-residue acetyltransferase): DNR44_009540.
Pyruvate + Succinate semialdehyde <=> 2,4-Dihydroxyhept-2-enedioate. Succinate semialdehyde + Pyruvate <=> 2,4-Dihydroxyhept-2-enedioate (R01647, EC 4.1.2.52). Catalysed by 4-hydroxy-2-oxoheptanedioate aldolase: DNR44_005615.
Succinate semialdehyde <=> Succinate. Succinate semialdehyde + NAD+ + H2O <=> Succinate + NADH + H+ (R00713, EC 1.2.1.16). Catalysed by succinate-semialdehyde dehydrogenase / glutarate-semialdehyde dehydrogenase: DNR44_008815.
Succinate semialdehyde <=> Succinate. Succinate semialdehyde + NADP+ + H2O <=> Succinate + NADPH + H+ (R00714, EC 1.2.1.16, 1.2.1.79). Catalysed by succinate-semialdehyde dehydrogenase / glutarate-semialdehyde dehydrogenase: DNR44_008815.
(S)-3-Hydroxybutanoyl-CoA <=> Acetoacetyl-CoA. (S)-3-Hydroxybutanoyl-CoA + NADP+ <=> Acetoacetyl-CoA + NADPH + H+ (R01976, EC 1.1.1.157). Catalysed by 3-hydroxybutyryl-CoA dehydrogenase: DNR44_016460, DNR44_007550.
L-Glutamate <=> L-Glutamine. 2 L-Glutamate + NADP+ <=> L-Glutamine + 2-Oxoglutarate + NADPH + H+ (R00114, EC 1.4.1.13). Catalysed by glutamate synthase (NADPH) large chain: gltB; glutamate synthase (NADPH) small chain: gltD.
L-Glutamate <=> 2-Oxoglutarate. L-Glutamate + NAD+ + H2O <=> 2-Oxoglutarate + Ammonia + NADH + H+ (R00243, EC 1.4.1.2, 1.4.1.3). Catalysed by glutamate dehydrogenase: DNR44_014700; glutamate dehydrogenase (NAD(P)+): DNR44_001785.
2-Oxoglutarate <=> Succinyl-CoA. 2-Oxoglutarate + CoA + NAD+ <=> Succinyl-CoA + CO2 + NADH + H+ (R08549, EC 1.2.1.105). Catalysed by 2-oxoglutarate dehydrogenase E1 component: DNR44_011550; dihydrolipoyl dehydrogenase: lpdA; 2-oxoglutarate dehydrogenase E2 component (dihydrolipoamide succinyltransferase): odhB (DNR44_011555).
L-Glutamyl-tRNA(Glu) <=> (S)-4-Amino-5-oxopentanoate. L-Glutamyl-tRNA(Glu) + NADPH + H+ <=> (S)-4-Amino-5-oxopentanoate + tRNA(Glu) + NADP+ (R04109, EC 1.2.1.70). Catalysed by glutamyl-tRNA reductase: DNR44_013635.
(S)-4-Amino-5-oxopentanoate <=> 5-Aminolevulinate. 5-Aminolevulinate <=> (S)-4-Amino-5-oxopentanoate (R02272, EC 5.4.3.8). Catalysed by glutamate-1-semialdehyde 2,1-aminomutase: hemL (DNR44_013610), DNR44_015715.
5-Aminolevulinate <=> Porphobilinogen. 2 5-Aminolevulinate <=> Porphobilinogen + 2 H2O (R00036, EC 4.2.1.24). Catalysed by porphobilinogen synthase: hemB (DNR44_013615).
Porphobilinogen <=> Hydroxymethylbilane. 4 Porphobilinogen + H2O <=> Hydroxymethylbilane + 4 Ammonia (R00084, EC 2.5.1.61). Catalysed by hydroxymethylbilane synthase: hemC (DNR44_013625).
Hydroxymethylbilane <=> Uroporphyrinogen III. Hydroxymethylbilane <=> Uroporphyrinogen III + H2O (R03165, EC 4.2.1.75). Catalysed by uroporphyrinogen-III synthase: DNR44_013620.
Isocitrate <=> Glyoxylate. Isocitrate <=> Succinate + Glyoxylate (R00479, EC 4.1.3.1). Catalysed by isocitrate/methylisocitrate lyase: aceA.
3-Phospho-D-glycerate <=> 3-Phosphonooxypyruvate. 3-Phospho-D-glycerate + NAD+ <=> 3-Phosphonooxypyruvate + NADH + H+ (R01513, EC 1.1.1.95). Catalysed by D-3-phosphoglycerate dehydrogenase / 2-oxoglutarate reductase: DNR44_005415, DNR44_005630, DNR44_005690, DNR44_006840.
Glycerone phosphate <=> Methylglyoxal. Glycerone phosphate <=> Methylglyoxal + Orthophosphate (R01016, EC 4.2.3.3). Catalysed by methylglyoxal synthase: mgsA (DNR44_011195).
D-Ribose 5-phosphate <=> 5-Phospho-alpha-D-ribose 1-diphosphate. ATP + D-Ribose 5-phosphate <=> AMP + 5-Phospho-alpha-D-ribose 1-diphosphate (R01049, EC 2.7.6.1). Catalysed by ribose-phosphate pyrophosphokinase: DNR44_003415, prs (DNR44_008375).
Glutaryl-CoA <=> Glutaconyl-1-CoA. Glutaryl-CoA + Acceptor <=> Glutaconyl-1-CoA + Reduced acceptor (R05579, EC 1.3.99.32). Catalysed by glutaryl-CoA dehydrogenase (non-decarboxylating): DNR44_007170.
D-Lysine <=> 6-Amino-2-oxohexanoate. D-Lysine + 2-Oxo acid <=> 6-Amino-2-oxohexanoate + D-Amino acid (R02851, EC 2.6.1.21). Catalysed by D-alanine transaminase: dat (DNR44_014395).
L-Serine <=> O-Acetyl-L-serine. L-Serine + Acetyl-CoA <=> O-Acetyl-L-serine + CoA (R00586, EC 2.3.1.30). Catalysed by serine O-acetyltransferase: cysE (DNR44_003160).
Hydrogen sulfide + O-Acetyl-L-serine <=> Acetate + L-Cysteine. O-Acetyl-L-serine + Hydrogen sulfide <=> L-Cysteine + Acetate (R00897, EC 2.5.1.47). Catalysed by cysteine synthase: cysK (DNR44_003320), cysK (DNR44_016310).
L-Serine <=> 5,10-Methylenetetrahydromethanopterin. L-Serine + 5,6,7,8-Tetrahydromethanopterin <=> 5,10-Methylenetetrahydromethanopterin + Glycine + H2O (R09099, EC 2.1.2.1). Catalysed by glycine hydroxymethyltransferase: DNR44_007660.
2-Phospho-D-glycerate <=> 3-Phospho-D-glycerate (R01518, EC 5.4.2.11, 5.4.2.12). Catalysed by 2,3-bisphosphoglycerate-dependent phosphoglycerate mutase: DNR44_006710; 2,3-bisphosphoglycerate-independent phosphoglycerate mutase: DNR44_015075; 2,3-bisphosphoglycerate-dependent phosphoglycerate mutase: DNR44_004165.
alpha-D-Glucose 6-phosphate <=> beta-D-Fructose 6-phosphate (R02740, EC 5.3.1.9). Catalysed by glucose-6-phosphate isomerase: DNR44_016145.
2,3-Dihydroxytoluene <=> 2-Hydroxy-6-keto-2,4-heptadienoate. 2,3-Dihydroxytoluene + Oxygen <=> 2-Hydroxy-6-keto-2,4-heptadienoate (R04089, EC 1.13.11.2). Catalysed by catechol 2,3-dioxygenase: DNR44_001455.
S-(Hydroxymethyl)glutathione <=> S-Formylglutathione. S-(Hydroxymethyl)glutathione + NAD+ <=> S-Formylglutathione + NADH + H+ (R06983, EC 1.1.1.284). Catalysed by S-(hydroxymethyl)glutathione dehydrogenase / alcohol dehydrogenase: DNR44_007190.
D-Gluconic acid <=> 6-Phospho-D-gluconate. ATP + D-Gluconic acid <=> ADP + 6-Phospho-D-gluconate (R01737, EC 2.7.1.12). Catalysed by gluconokinase: gntK (DNR44_004205).
D-Gluconic acid <=> 2-Keto-D-gluconic acid. D-Gluconic acid + NADP+ <=> 2-Keto-D-gluconic acid + NADPH + H+ (R01739, EC 1.1.1.215). Catalysed by glyoxylate/hydroxypyruvate/2-ketogluconate reductase: DNR44_005705.
2-Dehydro-3-deoxy-D-gluconate <=> (4S)-4,6-Dihydroxy-2,5-dioxohexanoate. 2-Dehydro-3-deoxy-D-gluconate + NAD+ <=> (4S)-4,6-Dihydroxy-2,5-dioxohexanoate + NADH + H+ (R01542, EC 1.1.1.127). Catalysed by 2-dehydro-3-deoxy-D-gluconate 5-dehydrogenase: kduD (DNR44_005375).
L-Aspartate 4-semialdehyde <=> (2S,4S)-4-Hydroxy-2,3,4,5-tetrahydrodipicolinate. L-Aspartate 4-semialdehyde + Pyruvate <=> (2S,4S)-4-Hydroxy-2,3,4,5-tetrahydrodipicolinate + H2O (R10147, EC 4.3.3.7). Catalysed by 4-hydroxy-tetrahydrodipicolinate synthase: DNR44_005620, dapA (DNR44_006140).
3-Hydroxypimeloyl-CoA <=> 3-Oxopimeloyl-CoA. 3-Hydroxypimeloyl-CoA + NAD+ <=> 3-Oxopimeloyl-CoA + NADH + H+ (R05305, EC 1.1.1.35). Catalysed by 3-hydroxyacyl-CoA dehydrogenase: DNR44_014995.
3-Oxopimeloyl-CoA <=> Glutaryl-CoA. 3-Oxopimeloyl-CoA + CoA <=> Glutaryl-CoA + Acetyl-CoA (R05586, EC 2.3.1.16). Catalysed by acetyl-CoA acyltransferase: DNR44_001095, DNR44_014990.
Ammonia <=> L-Glutamine. ATP + L-Glutamate + Ammonia <=> ADP + Orthophosphate + L-Glutamine (R00253, EC 6.3.1.2). Catalysed by glutamine synthetase: glnA (DNR44_010800).
Acrylic acid <=> Acrylamide. Acrylic acid + Ammonia <=> Acrylamide + H2O (R05551, EC 3.5.1.4). Catalysed by amidase: DNR44_005355, DNR44_006510, DNR44_008380, DNR44_015920, DNR44_017225.
3'-Phosphoadenylyl sulfate <=> Adenylyl sulfate. 3'-Phosphoadenylyl sulfate + H2O <=> Adenylyl sulfate + Orthophosphate (R00508, EC 3.1.3.7). Catalysed by bifunctional oligoribonuclease and PAP phosphatase NrnA: DNR44_014135.
O-Succinyl-L-homoserine + Hydrogen sulfide <=> L-Homocysteine + Succinate (R01288, EC 2.5.1.48). Catalysed by cystathionine gamma-synthase: DNR44_008980, DNR44_017150.
Thiosulfate <=> Sulfite. Thiosulfate + Cyanide ion <=> Sulfite + Thiocyanate (R01931, EC 2.8.1.1). Catalysed by thiosulfate/3-mercaptopyruvate sulfurtransferase: DNR44_011330, DNR44_016880.
D-Glucose 1-phosphate <=> UDP-glucose. UTP + D-Glucose 1-phosphate <=> Diphosphate + UDP-glucose (R00289, EC 2.7.7.9). Catalysed by UTP--glucose-1-phosphate uridylyltransferase: galU (DNR44_007970), galU (DNR44_008265), galU (DNR44_008570).
UDP-glucose <=> UDP-glucuronate. UDP-glucose + H2O + 2 NAD+ <=> UDP-glucuronate + 2 NADH + 2 H+ (R00286, EC 1.1.1.22). Catalysed by UDPglucose 6-dehydrogenase: DNR44_007975.
Ethanol <=> Acetaldehyde. Ethanol + NAD+ <=> Acetaldehyde + NADH + H+ (R00754, EC 1.1.1.1). Catalysed by S-(hydroxymethyl)glutathione dehydrogenase / alcohol dehydrogenase: DNR44_007190.
D-Fructose 1-phosphate <=> Glycerone phosphate. D-Fructose 1-phosphate <=> Glycerone phosphate + D-Glyceraldehyde (R02568, EC 4.1.2.13). Catalysed by fructose-bisphosphate aldolase, class I: DNR44_016485; fructose-bisphosphate aldolase, class II: DNR44_007595.
alpha-D-Glucose <=> beta-D-Glucose (R01602, EC 5.1.3.3). Catalysed by aldose 1-epimerase: DNR44_000270.
beta-D-Glucose <=> D-Glucono-1,5-lactone. beta-D-Glucose + NAD+ <=> D-Glucono-1,5-lactone + NADH + H+ (R01520, EC 1.1.1.47). Catalysed by glucose 1-dehydrogenase: DNR44_002310.
beta-D-Glucose <=> D-Glucono-1,5-lactone. beta-D-Glucose + NADP+ <=> D-Glucono-1,5-lactone + NADPH + H+ (R01521, EC 1.1.1.47). Catalysed by glucose 1-dehydrogenase: DNR44_002310.
beta-D-Glucose <=> beta-D-Glucose 6-phosphate. ATP + beta-D-Glucose <=> ADP + beta-D-Glucose 6-phosphate (R01600, EC 2.7.1.2). Catalysed by glucokinase: DNR44_016180.
alpha-D-Glucose <=> alpha-D-Glucose 6-phosphate. ATP + alpha-D-Glucose <=> ADP + alpha-D-Glucose 6-phosphate (R01786, EC 2.7.1.2). Catalysed by glucokinase: DNR44_016180.
D-Glucose 1-phosphate <=> alpha-D-Glucose 6-phosphate (R00959, EC 5.4.2.2). Catalysed by phosphoglucomutase: DNR44_015520.
Butanoyl-CoA <=> Crotonoyl-CoA. Butanoyl-CoA + FAD <=> FADH2 + Crotonoyl-CoA (R01175, EC 1.3.8.1). Catalysed by butyryl-CoA dehydrogenase: DNR44_007560.
L-Homoserine <=> O-Phospho-L-homoserine. ATP + L-Homoserine <=> ADP + O-Phospho-L-homoserine (R01771, EC 2.7.1.39). Catalysed by homoserine kinase: DNR44_008230.
O-Phospho-L-homoserine <=> L-Threonine. O-Phospho-L-homoserine + H2O <=> L-Threonine + Orthophosphate (R01466, EC 4.2.3.1). Catalysed by threonine synthase: DNR44_008225.
L-Threonine <=> Glycine. L-Threonine <=> Glycine + Acetaldehyde (R00751, EC 4.1.2.48). Catalysed by threonine aldolase: DNR44_008180.
L-Homoserine <=> L-Aspartate 4-semialdehyde. L-Homoserine + NAD+ <=> L-Aspartate 4-semialdehyde + NADH + H+ (R01773, EC 1.1.1.3). Catalysed by homoserine dehydrogenase: DNR44_008220.
L-Homoserine <=> L-Aspartate 4-semialdehyde. L-Homoserine + NADP+ <=> L-Aspartate 4-semialdehyde + NADPH + H+ (R01775, EC 1.1.1.3). Catalysed by homoserine dehydrogenase: DNR44_008220.
L-Homoserine <=> O-Succinyl-L-homoserine. Succinyl-CoA + L-Homoserine <=> CoA + O-Succinyl-L-homoserine (R01777, EC 2.3.1.46). Catalysed by homoserine O-acetyltransferase/O-succinyltransferase: DNR44_007070, DNR44_017340.
(S)-Lactaldehyde <=> (S)-Lactate. (S)-Lactaldehyde + NAD+ + H2O <=> (S)-Lactate + NADH + H+ (R01446, EC 1.2.1.22). Catalysed by lactaldehyde dehydrogenase / glycolaldehyde dehydrogenase: aldA.
N-Succinyl-LL-2,6-diaminoheptanedioate <=> LL-2,6-Diaminoheptanedioate. N-Succinyl-LL-2,6-diaminoheptanedioate + H2O <=> Succinate + LL-2,6-Diaminoheptanedioate (R02734, EC 3.5.1.18). Catalysed by succinyl-diaminopimelate desuccinylase: pepV (DNR44_014400), DNR44_015890.
LL-2,6-Diaminoheptanedioate <=> meso-2,6-Diaminoheptanedioate (R02735, EC 5.1.1.7). Catalysed by diaminopimelate epimerase: dapF (DNR44_011540).
meso-2,6-Diaminoheptanedioate <=> L-Lysine. meso-2,6-Diaminoheptanedioate <=> L-Lysine + CO2 (R00451, EC 4.1.1.20). Catalysed by diaminopimelate decarboxylase: lysA (DNR44_010925).
4-Hydroxy-3-methoxy-benzaldehyde <=> Vanillate. 4-Hydroxy-3-methoxy-benzaldehyde + NAD+ + H2O <=> Vanillate + NADH + H+ (R05699, EC 1.2.1.67). Catalysed by vanillin dehydrogenase: DNR44_011910.
D-Fructose <=> D-Fructose 1-phosphate. Protein N(pi)-phospho-L-histidine + D-Fructose <=> Protein histidine + D-Fructose 1-phosphate (R03232, EC 2.7.1.202). Catalysed by fructose PTS system EIIBC or EIIC component: DNR44_011990.
D-Allose 6-phosphate <=> D-Allulose 6-phosphate (R09030, EC 5.3.1.6). Catalysed by ribose 5-phosphate isomerase B: rpiB.
3-Hydroxy-3-(4-methylpent-3-en-1-yl)glutaryl-CoA <=> 7-Methyl-3-oxo-6-octenoyl-CoA. 3-Hydroxy-3-(4-methylpent-3-en-1-yl)glutaryl-CoA <=> 7-Methyl-3-oxo-6-octenoyl-CoA + Acetate (R08090, EC 4.1.3.4). Catalysed by hydroxymethylglutaryl-CoA lyase: DNR44_010870.
7-Methyl-3-oxo-6-octenoyl-CoA <=> 5-Methylhex-4-enoyl-CoA + Acetyl-CoA. 7-Methyl-3-oxo-6-octenoyl-CoA + CoA <=> 5-Methylhex-4-enoyl-CoA + Acetyl-CoA (R08091, EC 2.3.1.16). Catalysed by acetyl-CoA acyltransferase: DNR44_001095, DNR44_014990.
3-Hydroxy-5-methylhex-4-enoyl-CoA <=> 5-Methyl-3-oxo-4-hexenoyl-CoA. 3-Hydroxy-5-methylhex-4-enoyl-CoA + NAD+ <=> 5-Methyl-3-oxo-4-hexenoyl-CoA + NADH + H+ (R08094, EC 1.1.1.35). Catalysed by 3-hydroxyacyl-CoA dehydrogenase: DNR44_016460.
5-Methyl-3-oxo-4-hexenoyl-CoA <=> 3-Methylcrotonyl-CoA. 5-Methyl-3-oxo-4-hexenoyl-CoA + CoA <=> 3-Methylcrotonyl-CoA + Acetyl-CoA (R08095, EC 2.3.1.16). Catalysed by acetyl-CoA acyltransferase: DNR44_001095, DNR44_014990.
2,3,4,5-Tetrahydrodipicolinate <=> (2S,4S)-4-Hydroxy-2,3,4,5-tetrahydrodipicolinate. 2,3,4,5-Tetrahydrodipicolinate + NAD+ + H2O <=> (2S,4S)-4-Hydroxy-2,3,4,5-tetrahydrodipicolinate + NADH + H+ (R04198, EC 1.17.1.8). Catalysed by 4-hydroxy-tetrahydrodipicolinate reductase: DNR44_011190.
2,3,4,5-Tetrahydrodipicolinate <=> (2S,4S)-4-Hydroxy-2,3,4,5-tetrahydrodipicolinate. 2,3,4,5-Tetrahydrodipicolinate + NADP+ + H2O <=> (2S,4S)-4-Hydroxy-2,3,4,5-tetrahydrodipicolinate + NADPH + H+ (R04199, EC 1.17.1.8). Catalysed by 4-hydroxy-tetrahydrodipicolinate reductase: DNR44_011190.
3-Sulfocatechol <=> 2-Hydroxymuconate. 3-Sulfocatechol + Oxygen + H2O <=> 2-Hydroxymuconate + Sulfite (R07795, EC 1.13.11.2). Catalysed by catechol 2,3-dioxygenase: DNR44_001455.
Chloroacetaldehyde <=> Chloroacetic acid. Chloroacetaldehyde + NAD+ + H2O <=> Chloroacetic acid + NADH + H+ (R05286, EC 1.2.1.3). Catalysed by aldehyde dehydrogenase (NAD+): DNR44_009275.
Chloroacetic acid <=> Glycolate. Chloroacetic acid + H2O <=> Glycolate + Hydrochloric acid (R05287, EC 3.8.1.2). Catalysed by 2-haloacid dehalogenase: DNR44_011630.
trans-3-Chloro-2-propene-1-ol <=> trans-3-Chloroallyl aldehyde. trans-3-Chloro-2-propene-1-ol + NAD+ <=> trans-3-Chloroallyl aldehyde + NADH + H+ (R05233, EC 1.1.1.1). Catalysed by S-(hydroxymethyl)glutathione dehydrogenase / alcohol dehydrogenase: DNR44_007190.
trans-3-Chloroallyl aldehyde <=> trans-3-Chloroacrylic acid. trans-3-Chloroallyl aldehyde + H2O <=> trans-3-Chloroacrylic acid + 2 H+ (R05237, EC 1.2.1.3). Catalysed by aldehyde dehydrogenase (NAD+): DNR44_009275.
cis-3-Chloro-2-propene-1-ol <=> cis-3-Chloroallyl aldehyde. cis-3-Chloro-2-propene-1-ol + NAD+ <=> cis-3-Chloroallyl aldehyde + NADH + H+ (R05234, EC 1.1.1.1). Catalysed by S-(hydroxymethyl)glutathione dehydrogenase / alcohol dehydrogenase: DNR44_007190.
cis-3-Chloroallyl aldehyde <=> cis-3-Chloroacrylic acid. cis-3-Chloroallyl aldehyde + H2O <=> cis-3-Chloroacrylic acid + 2 H+ (R05238, EC 1.2.1.3). Catalysed by aldehyde dehydrogenase (NAD+): DNR44_009275.
3-Vinylcatechol <=> 2-Hydroxy-6-oxoocta-2,4,7-trienoate. 3-Vinylcatechol + Oxygen <=> 2-Hydroxy-6-oxoocta-2,4,7-trienoate (R05404, EC 1.13.11.2). Catalysed by catechol 2,3-dioxygenase: DNR44_001455.
Benzoylacetyl-CoA <=> Benzoyl-CoA. Benzoylacetyl-CoA + CoA <=> Benzoyl-CoA + Acetyl-CoA (R05506, EC 2.3.1.16). Catalysed by acetyl-CoA acyltransferase: DNR44_001095, DNR44_014990.
4-Chlorocatechol <=> 5-Chloro-2-hydroxymuconic semialdehyde. 4-Chlorocatechol + Oxygen <=> 5-Chloro-2-hydroxymuconic semialdehyde (R05406, EC 1.13.11.2). Catalysed by catechol 2,3-dioxygenase: DNR44_001455.
D-Mannonate <=> 2-Dehydro-3-deoxy-D-gluconate. D-Mannonate <=> 2-Dehydro-3-deoxy-D-gluconate + H2O (R05606, EC 4.2.1.8). Catalysed by mannonate dehydratase: uxuA (DNR44_005595), DNR44_005650.
1-Hydroxymethylnaphthalene <=> 1-Naphthaldehyde. 1-Hydroxymethylnaphthalene + NAD+ <=> 1-Naphthaldehyde + NADH + H+ (R06917, EC 1.1.1.1). Catalysed by S-(hydroxymethyl)glutathione dehydrogenase / alcohol dehydrogenase: DNR44_007190.
(2-Naphthyl)methanol <=> 2-Naphthaldehyde. (2-Naphthyl)methanol + NAD+ <=> 2-Naphthaldehyde + NADH + H+ (R06927, EC 1.1.1.1). Catalysed by S-(hydroxymethyl)glutathione dehydrogenase / alcohol dehydrogenase: DNR44_007190.
2-Phenylacetamide <=> Phenylacetic acid. 2-Phenylacetamide + H2O <=> Phenylacetic acid + Ammonia (R02540, EC 3.5.1.4). Catalysed by amidase: DNR44_005355, DNR44_006510, DNR44_008380, DNR44_015920, DNR44_017225.
Benzamide <=> Benzoate. Benzamide + H2O <=> Benzoate + Ammonia (R05590, EC 3.5.1.4). Catalysed by amidase: DNR44_005355, DNR44_006510, DNR44_008380, DNR44_015920, DNR44_017225.
L-Fucose <=> L-Fucono-1,5-lactone. L-Fucose + NAD+ <=> L-Fucono-1,5-lactone + NADH + H+ (R08926, EC 1.1.1.122). Catalysed by D-threo-aldose 1-dehydrogenase: DNR44_017060.
Methanesulfonic acid <=> Sulfite. Methanesulfonic acid + Reduced FMN + Oxygen <=> FMN + Sulfite + H2O + Formaldehyde (R10206, EC 1.14.14.34, 1.14.14.5). Catalysed by FMN reductase: DNR44_007295, DNR44_017100.
3,24-Dioxocholest-4-en-26-oyl-CoA <=> 3-Oxochol-4-en-24-oyl-CoA. 3,24-Dioxocholest-4-en-26-oyl-CoA + CoA <=> 3-Oxochol-4-en-24-oyl-CoA + Propanoyl-CoA (R13467, EC 2.3.1.16). Catalysed by acetyl-CoA acyltransferase: DNR44_001095, DNR44_014990.
3,22-Dioxochol-4-en-24-oyl-CoA <=> 3-Oxopregnene-20-carboxyl-CoA. 3,22-Dioxochol-4-en-24-oyl-CoA + CoA <=> 3-Oxopregnene-20-carboxyl-CoA + Acetyl-CoA (R13471, EC 2.3.1.16). Catalysed by acetyl-CoA acyltransferase: DNR44_001095, DNR44_014990.
3-[(3aS,4S,5R,7aS)-5-Hydroxy-7a-methyl-1-oxooctahydro-1H-inden-4-yl]-3-oxopropanoyl-CoA <=> (3aS,4S,5R,7aS)-5-Hydroxy-7a-methyl-1-oxooctahydro-1H-indene-4-carboxyl-CoA + Acetyl-CoA. 3-[(3aS,4S,5R,7aS)-5-Hydroxy-7a-methyl-1-oxooctahydro-1H-inden-4-yl]-3-oxopropanoyl-CoA + CoA <=> (3aS,4S,5R,7aS)-5-Hydroxy-7a-methyl-1-oxooctahydro-1H-indene-4-carboxyl-CoA + Acetyl-CoA (R13479, EC 2.3.1.16). Catalysed by acetyl-CoA acyltransferase: DNR44_001095, DNR44_014990.
9-Carboxy-6-methyl-3,7-dioxononanoyl-CoA <=> 7-Carboxy-4-methyl-5-oxoheptanoyl-CoA. 9-Carboxy-6-methyl-3,7-dioxononanoyl-CoA + CoA <=> 7-Carboxy-4-methyl-5-oxoheptanoyl-CoA + Acetyl-CoA (R13483, EC 2.3.1.16). Catalysed by acetyl-CoA acyltransferase: DNR44_001095, DNR44_014990.

Other genes on the map:
DNR44_008345: LLM class flavin-dependent oxidoreductase [K17228; EC 1.14.14.35]

Modules complete in this genome:
Formaldehyde assimilation, ribulose monophosphate pathway (M00345)
Pentose phosphate pathway, non-oxidative phase, fructose-6P => ribose-5P (M00007)
Pentose phosphate pathway, archaea, fructose-6P => ribose-5P (M00580)

Related pathways:
Glycolysis / Gluconeogenesis; Citrate cycle (TCA cycle); Pentose phosphate pathway; Fructose and mannose metabolism; Ascorbate and aldarate metabolism; Purine metabolism; Glycine, serine and threonine metabolism; Lysine biosynthesis; Lysine degradation; Tyrosine metabolism; Phenylalanine metabolism; Chlorocyclohexane and chlorobenzene degradation; Benzoate degradation; Inositol phosphate metabolism; Pyruvate metabolism; Dioxin degradation; Xylene degradation; Chloroalkane and chloroalkene degradation; Naphthalene degradation; Aminobenzoate degradation; Glyoxylate and dicarboxylate metabolism; Styrene degradation; Methane metabolism; Carbon fixation by Calvin cycle; Other carbon fixation pathways; Vitamin B6 metabolism; Nicotinate and nicotinamide metabolism; Pinene, camphor and geraniol degradation; Nitrogen metabolism; Sulfur metabolism
